ethylene glycol degradation in an organism or community that the file does not name
Subsystem of Rectum.out.p_ctg.gfa.seq.fa.len.linear.fa.bin.1402 (ParkinsonLab/ChickenGIT_modeling), a genome-scale metabolic model of an organism or community that the file does not name. It holds 6 reactions and 3 genes.

- NAD + 1,2-Ethanediol ⇌ H+ + NADH + Glycolaldehyde in the cytosol. 1,2-Ethanediol:NAD+ oxidoreductase (EC 1.1.1.77), encoded by Rectum_out_p_ctg_gfa_seq_fa_len_linear_f_172531_174447 or Rectum_out_p_ctg_gfa_seq_fa_len_linear_f_903192_902044.
- H2O + NAD + Glycolaldehyde ⇌ 2 H+ + NADH + Glycolate in the cytosol. glycolaldehyde:NAD+ oxidoreductase (EC 1.2.1.21), encoded by Rectum_out_p_ctg_gfa_seq_fa_len_linear_f_113582_114979.
- NAD + 1,2-Propanediol ⇌ H+ + NADH + L-Lactaldehyde in the cytosol. Propane-1,2-diol:NAD+ oxidoreductase (EC 1.1.1.77), encoded by Rectum_out_p_ctg_gfa_seq_fa_len_linear_f_172531_174447 or Rectum_out_p_ctg_gfa_seq_fa_len_linear_f_903192_902044.
- H2O + NAD + L-Lactaldehyde → 2 H+ + NADH + L-Lactate in the cytosol. (S)-lactaldehyde:NAD+ oxidoreductase (EC 1.2.1.21), encoded by Rectum_out_p_ctg_gfa_seq_fa_len_linear_f_113582_114979.
- NAD + (2S)-propane-1,2-diol ⇌ H+ + NADH + L-Lactaldehyde in the cytosol. (S)-Propane-1,2-diol:NAD+ oxidoreductase (EC 1.1.1.77), encoded by Rectum_out_p_ctg_gfa_seq_fa_len_linear_f_172531_174447 or Rectum_out_p_ctg_gfa_seq_fa_len_linear_f_903192_902044.
- NAD + (R)-1,2-Propanediol ⇌ H+ + NADH + D-Lactaldehyde in the cytosol. (R)-Propane-1,2-diol:NAD+ oxidoreductase (EC 1.1.1.77), encoded by Rectum_out_p_ctg_gfa_seq_fa_len_linear_f_172531_174447 or Rectum_out_p_ctg_gfa_seq_fa_len_linear_f_903192_902044.

Genes: Rectum_out_p_ctg_gfa_seq_fa_len_linear_f_113582_114979, Rectum_out_p_ctg_gfa_seq_fa_len_linear_f_172531_174447, Rectum_out_p_ctg_gfa_seq_fa_len_linear_f_903192_902044